AGORA2 Acinetobacter baumannii 48055: Fatty acid oxidation
Organism: Acinetobacter baumannii 48055
8 reactions and 11 genes.

- Acetyl-CoA + Butanoyl-CoA ⇌ 3-Oxohexanoyl-CoA + Coenzyme A in the cytosol. acetyl-CoA C-acyltransferase (butanoyl-CoA) (r) (EC 2.3.1.16), encoded by (H670_RS0117530 or H670_RS0104155 or H670_RS0119545 or H670_RS0111660 or H670_RS0108800) or (H670_RS0114645 or H670_RS0111660 or H670_RS0114445 or H670_RS0110630 or H670_RS0119545 or H670_RS0108800 or H670_RS0117530 or H670_RS0104155).
- Acetyl-CoA + Hexanoyl-CoA (n-C6:0CoA) ⇌ 3-Oxooctanoyl-CoA + Coenzyme A in the cytosol. acetyl-CoA C-acyltransferase (hexanoyl-CoA) (r) (EC 2.3.1.16), encoded by H670_RS0117530 or H670_RS0104155 or H670_RS0119545 or H670_RS0111660 or H670_RS0108800.
- Acetyl-CoA + Octanoyl-CoA (n-C8:0CoA) ⇌ 3-Oxodecanoyl-CoA + Coenzyme A in the cytosol. acetyl-CoA C-acyltransferase (octanoyl-CoA) (r) (EC 2.3.1.16), encoded by H670_RS0104155 or H670_RS0117530 or H670_RS0119545 or H670_RS0108800 or H670_RS0111660.
- Acetyl-CoA + Decanoyl-CoA (n-C10:0CoA) ⇌ 3-Oxododecanoyl-CoA + Coenzyme A in the cytosol. acetyl-CoA C-acyltransferase (decanoyl-CoA) (r) (EC 2.3.1.16), encoded by H670_RS0108800 or H670_RS0111660 or H670_RS0117530 or H670_RS0104155 or H670_RS0119545.
- Acetyl-CoA + Dodecanoyl-CoA (n-C12:0CoA) ⇌ 3-Oxotetradecanoyl-CoA + Coenzyme A in the cytosol. acetyl-CoA C-acyltransferase (dodecanoyl-CoA) (r) (EC 2.3.1.16), encoded by H670_RS0111660 or H670_RS0108800 or H670_RS0119545 or H670_RS0117530 or H670_RS0104155.
- Acetyl-CoA + Tetradecanoyl-CoA (n-C14:0CoA) ⇌ 3-oxopalmitoyl-CoA(4-) + Coenzyme A in the cytosol. acetyl-CoA C-acyltransferase (tetradecanoyl-CoA) (r) (EC 2.3.1.16), encoded by H670_RS0108800 or H670_RS0111660 or H670_RS0117530 or H670_RS0104155 or H670_RS0119545.
- acyl carrier protein + Acetyl-CoA ⇌ Acetyl-ACP + Coenzyme A in the cytosol. Acetyl Coenzyme A Acp Transacylase (EC 2.3.1.38), encoded by H670_RS0118930 and unknown gene.
- acyl carrier protein + Malonyl-CoA ⇌ Coenzyme A + Malonyl-[acyl-carrier protein] in the cytosol. Malonyl Coenzyme A-Acp Transacylase (EC 2.3.1.85), encoded by H670_RS0111925 or H670_RS0117160.

Genes: H670_RS0117530, H670_RS0104155, H670_RS0119545, H670_RS0111660, H670_RS0108800, H670_RS0114645, H670_RS0114445, H670_RS0110630, H670_RS0118930, H670_RS0111925, H670_RS0117160